A KEGG organism pathway
Organism: Xanthomonas sp. ISO98C4 (Prokaryotes > Bacteria > other Gammaproteobacteria > Xanthomonas)
Derived from the reference map by orthology, which does not show that the pathway is active here.
Only part of this genome's gene assignments is listed here.

[Reactions]
  L-Tyrosine <=> 3-(4-Hydroxyphenyl)pyruvate. L-Tyrosine + 2-Oxoglutarate <=> 3-(4-Hydroxyphenyl)pyruvate + L-Glutamate (R00734, EC 2.6.1.57, 2.6.1.9). Catalysed by histidinol-phosphate aminotransferase: AC801_09730; aromatic-amino-acid transaminase: AC801_00500.

This pathway is Novobiocin biosynthesis - Xanthomonas sp. ISO98C4.
KEGG pathway xan00401
Class: Metabolism > Biosynthesis of other secondary metabolites
